Riboflavin, FMN and FAD metabolism in Xylella fastidiosa 9a5c
Subsystem of Xylella_fastidiosa_9a5c_SEED_model (yw595/SEED), a genome-scale metabolic model of Xylella fastidiosa 9a5c. It holds 8 reactions and 6 genes.

- 3 H2O + GTP => PPi + Formate + H+ + 2,5-Diamino-6-(5'-phosphoribosylamino)-4-pyrimidineone in the cytosol. GTP 7,8-8,9-dihydrolase (pyrophosphate-forming) (EC 3.5.4.25), encoded by (peg.1981) or (peg.950).
- H2O + H+ + 2,5-Diamino-6-(5'-phosphoribosylamino)-4-pyrimidineone => NH3 + 5-Amino-6--5-phosphoribosylaminouracil in the cytosol. 2,5-Diamino-6-hydroxy-4-(5-phosphoribosylamino)-pyrimidine (EC 3.5.4.26), encoded by peg.947.
- NADP + 5-Amino-6--5-phosphoribitylaminouracil <=> NADPH + H+ + 5-Amino-6--5-phosphoribosylaminouracil in the cytosol. 5-amino-6-(5-phosphoribitylamino)uracil:NADP+ 1'-oxidoreductase (EC 1.1.1.193), encoded by peg.947.
- D-Ribulose5-phosphate => Formate + H+ + 3-4-dihydroxy-2-butanone4-phosphate in the cytosol. 3,4-Dihydroxy-2-butanone 4-phosphate synthase (EC 4.1.99.12), encoded by (peg.1981) or (peg.950).
- 4--1-D-Ribitylamino-5-aminouracil + 3-4-dihydroxy-2-butanone4-phosphate <=> 2 H2O + Phosphate + H+ + 6-7-Dimethyl-8--1-D-ribityllumazine in the cytosol. 6,7-Dimethyl-8-(1-D-ribityl)lumazine:6,7-dimethyl-8-(1-D-ribityl) (EC 2.5.1.78), encoded by peg.951.
- 2 6-7-Dimethyl-8--1-D-ribityllumazine => Riboflavin + 4--1-D-Ribitylamino-5-aminouracil in the cytosol. 6,7-Dimethyl-8-(1-D-ribityl)lumazine:6,7-dimethyl-8-(1-D-ribityl) (EC 2.5.1.9), encoded by peg.949.
- ATP + Riboflavin <=> ADP + FMN in the cytosol. ATP:riboflavin 5'-phosphotransferase (EC 2.7.1.26), encoded by peg.2405.
- ATP + FMN => PPi + FAD in the cytosol. ATP:FMN adenylyltransferase (EC 2.7.7.2), encoded by peg.2405.

Genes: peg.2405, peg.949, peg.1981, peg.950, peg.951, peg.947